1261057.4 (emmamglass/bacterialvaginosis_interactions): Carbon fixation in photosynthetic organisms
Organism: Gardnerella vaginalis JCP7275
3 reactions and 4 genes.
The model file names no subsystems; reactions are grouped by the subsystem or pathway that their identifiers have in BiGG, VMH, KEGG or MetaCyc, so a group may be only a fragment of its pathway.
Gene identifiers with a prefix, such as apv:Apar_0129, appear to be sequence matches in KEGG and can belong to other species.

1. Transketolase, Putative, EC 2.2.1.1
   D-fructose-6-phosphate + Glyceraldehyde3-phosphate <=> D-Xylulose5-phosphate + D-Erythrose4-phosphate  (cytosol)
   Genes: apv:Apar_0129 or gvg:HMPREF0421_20791

2. Sedoheptulose 1,7-Bisphosphate D-Glyceraldehyde-3-Phosphate-Lyase, EC 4.1.2.-, 4.1.2.13
   D-Erythrose4-phosphate + Glycerone-phosphate <=> Sedoheptulose 1,7-bisphosphate  (cytosol)
   Genes: gvg:HMPREF0421_20056

3. D-fructose-6-phosphate D-erythrose-4-phosphate-lyase (adding phosphate, acetyl-phosphate-forming), EC 4.1.2.22
   6-O-phosphonato-beta-D-fructofuranose + Phosphate => H2O + Acetylphosphate + D-Erythrose4-phosphate  (cytosol)
   Genes: gvg:HMPREF0421_20576

Genes: gvg:HMPREF0421_20056, apv:Apar_0129, gvg:HMPREF0421_20791, gvg:HMPREF0421_20576